anaerobic energy metabolism (invertebrates, mitochondrial) in Mitsuokella multacida DSM 20544
Subsystem of Generated by homology with MetaCyc database (JunGeng/Microbiota-D3), a genome-scale metabolic model of Mitsuokella multacida DSM 20544. It holds 4 reactions and 5 genes.

1. fumarase;fumarate hydratase;fumarase C;fumarase A;fumarase B (FUMHYDR-RXN), EC 4.2.1.2
   (S)-malate <-> fumarate + H2O  (system)
   Genes: MITSMUL_RS07500 [WP_005841424.1]

2. propionyl-CoA carboxylase;propionyl CoA carboxylase (PROPIONYL-COA-CARBOXY-RXN), EC 6.4.1.3
   ATP + hydrogencarbonate + propanoyl-CoA <-> ADP + (S)-methylmalonyl-CoA + H+ + phosphate  (system)
   Genes: mmdA [WP_005841897.1]

3. succinyl-CoA:CoA transferase;succinyl-CoA:acetate CoA-transferase;acetyl:succinate CoA-transferase (RXN-8807), EC 2.8.3.18
   acetate + succinyl-CoA <-> acetyl-CoA + succinate  (system)
   Genes: MITSMUL_RS08785 [WP_005841895.1]

4. succinyl-CoA synthetase (ADP-forming);succinate-CoA ligase;Succinyl-CoA ligase;succinyl-CoA ligase (SUCCCOASYN-RXN), EC 6.2.1.5
   ATP + CoA + succinate <-> ADP + phosphate + succinyl-CoA  (system)
   Genes: sucD [WP_005843077.1] or sucC [WP_005843078.1]